Marvinbryantia_formatexigens_I_52_DSM_14469 (TobyL98/RP2_gutFBA): Fatty acid oxidation
Organism: Marvinbryantia formatexigens
13 reactions and 6 genes.

1. Acetyl-CoA ACP transacylase (ACOATA), EC 2.3.1.-, 2.3.1.179, 2.3.1.180
   acyl carrier protein + Acetyl-CoA <-> CoA + Acetyl-ACP  (cytosol)
   Genes: 478749.5.peg.24

2. fatty-acid--CoA ligase (tetradecanoate) (FACOAL140)
   CoA + ATP + tetradecanoate (n-C14:0) <-> AMP + Diphosphate + Tetradecanoyl-CoA (n-C14:0CoA)  (cytosol)
   Genes: 478749.5.peg.2410 or 478749.5.peg.2761 or 478749.5.peg.3359 or 478749.5.peg.3792

3. fatty-acid--CoA ligase (hexadecanoate) (FACOAL160), EC 6.2.1.3
   CoA + ATP + Hexadecanoate (n-C16:0) <-> AMP + Diphosphate + Palmitoyl-CoA (n-C16:0CoA)  (cytosol)
   Genes: 478749.5.peg.2410 or 478749.5.peg.2761 or 478749.5.peg.3359 or 478749.5.peg.3792

4. fatty-acid--CoA ligase (hexadecenoate) (FACOAL161)
   CoA + ATP + Hexadecenoate (n-C16:1) <-> AMP + Diphosphate + Hexadecenoyl-CoA (n-C16:1CoA)  (cytosol)
   Genes: 478749.5.peg.2410 or 478749.5.peg.2761 or 478749.5.peg.3359 or 478749.5.peg.3792

5. fatty-acid--CoA ligase (octadecanoate) (FACOAL180), EC 6.2.1.3
   CoA + ATP + octadecanoate (n-C18:0) <-> AMP + Diphosphate + Stearoyl-CoA (n-C18:0CoA)  (cytosol)
   Genes: 478749.5.peg.2410 or 478749.5.peg.2761 or 478749.5.peg.3359 or 478749.5.peg.3792

6. fatty-acid--CoA ligase (octadecenoate) (FACOAL181)
   CoA + ATP + octadecenoate (n-C18:1) <-> AMP + Diphosphate + Octadecenoyl-CoA (n-C18:1CoA)  (cytosol)
   Genes: 478749.5.peg.2410 or 478749.5.peg.2761 or 478749.5.peg.3359 or 478749.5.peg.3792

7. fatty-acid--CoA ligase (ANTEISO15) (FACOALAI15)
   CoA + ATP + Fatty acid (Anteiso-C15:0) <-> AMP + Diphosphate + fa4coa,Anteiso-C15:0 CoA Anteisopentadecanoyl-CoA  (cytosol)
   Genes: 478749.5.peg.2410 or 478749.5.peg.2761 or 478749.5.peg.3359 or 478749.5.peg.3792

8. fatty-acid--CoA ligase (ANTEISO17) (FACOALAI17)
   CoA + ATP + Fatty acid (Anteiso-C17:0) <-> AMP + Diphosphate + fa12coa,Anteiso-C17:0 CoA Anteisoheptadecanoyl-CoA  (cytosol)
   Genes: 478749.5.peg.2410 or 478749.5.peg.2761 or 478749.5.peg.3359 or 478749.5.peg.3792

9. fatty-acid--CoA ligase (ISO14) (FACOALI14)
   CoA + ATP + Fatty acid (Iso-C14:0) <-> AMP + Diphosphate + fa1coa,Iso-C14:0 CoA Isotetradecanoyl-CoA  (cytosol)
   Genes: 478749.5.peg.2410 or 478749.5.peg.2761 or 478749.5.peg.3359 or 478749.5.peg.3792

10. fatty-acid--CoA ligase (ISO15) (FACOALI15)
   CoA + ATP + Fatty acid (Iso-C15:0) <-> AMP + Diphosphate + fa3coa,Iso-C15:0 CoA Isopentadecanoyl-CoA  (cytosol)
   Genes: 478749.5.peg.2410 or 478749.5.peg.2761 or 478749.5.peg.3359 or 478749.5.peg.3792

11. fatty-acid--CoA ligase (ISO16) (FACOALI16)
   CoA + ATP + Fatty acid (iso-C16:0) <-> AMP + Diphosphate + fa6coa,Iso-C16:0 CoA Isohexadecanoyl-CoA  (cytosol)
   Genes: 478749.5.peg.2410 or 478749.5.peg.2761 or 478749.5.peg.3359 or 478749.5.peg.3792

12. fatty-acid--CoA ligase (ISO17) (FACOALI17)
   CoA + ATP + Fatty acid (Iso-C17:0) <-> AMP + Diphosphate + fa11coa, Iso-C17:0 CoA Isoheptadecanoyl-CoA  (cytosol)
   Genes: 478749.5.peg.2410 or 478749.5.peg.2761 or 478749.5.peg.3359 or 478749.5.peg.3792

13. Malonyl-CoA-ACP transacylase (MCOATA), EC 2.3.1.-, 2.3.1.0, 2.3.1.39
   acyl carrier protein + Malonyl-CoA <-> CoA + Malonyl-[acyl-carrier protein]  (cytosol)
   Genes: 478749.5.peg.22